De Novo Triacylglycerol Biosynthesis TG(16:0/20:2(11Z,14Z)/22:4(7Z,10Z,13Z,16Z)) (SMP0032778, PW033678)

Organism: Homo sapiens
Category: Metabolic

Summary
A triglyceride (TG, triacylglycerol, TAG, or triacylglyceride) is an ester derived from glycerol and three fatty acids. Triglycerides are the main constituents of body fat in humans and other animals, as well as vegetable fat. They are also present in the blood to enable the bidirectional transference of adipose fat and blood glucose from the liver, and are a major component of human skin oils. (Wikipedia) De novo biosynthesis of triglycerides is also known as the phosphatidic acid pathway, and it is mainly associated with the liver and adipose tissue. All membrane-localized enzymes are coloured dark green in the image. First, dihydroxyacetone phosphate (or glycerone phosphate) from glycolysis is used by the cytosolic enzyme glycerol-3-phosphate dehydrogenase [NAD(+)] to synthesize sn-glycerol 3-phosphate. Second, the mitochondrial outer membrane enzyme glycerol-3-phosphate acyltransferase esterifies an acyl-group to the sn-1 position of sn-glycerol 3-phosphate to form 1-acyl-sn-glycerol 3-phosphate (lysophosphatidic acid or LPA). The next three steps are localized to the endoplasmic reticulum membrane. The enzyme 1-acyl-sn-glycerol-3-phosphate acyltransferase converts LPA into phosphatidic acid (1,2-diacyl-sn-glycerol 3-phosphate) by esterifying an acyl-group to the sn-2 position of the glycerol backbone. Next, magnesium-dependent phosphatidate phosphatase catalyzes the conversion of phosphatidic acid into diacylglycerol. Last, the enzyme diacylglycerol O-acyltransferase synthesizes triacylglycerol from diacylglycerol and a fatty acyl-CoA.

Proteins
Glycerol-3-phosphate acyltransferase 1, mitochondrial (GPAM, Q9HCL2); Glycerol-3-phosphate dehydrogenase [NAD(+)], cytoplasmic (GPD1, P21695); 1-acyl-sn-glycerol-3-phosphate acyltransferase alpha (AGPAT1, Q99943); Diacylglycerol O-acyltransferase 1 (DGAT1, O75907); Phosphatidate phosphatase LPIN1 (LPIN1, Q14693)

Metabolites
Adrenoyl-CoA; Coenzyme A; DG(16:0/20:2(11Z,14Z)/0:0); Dihydroxyacetone phosphate; Eicosadienoyl-CoA; Glycerol 3-phosphate; Hydrogen Ion; LPA(16:0/0:0); NAD; NADH; PA(16:0/20:2(11Z,14Z)); Palmityl-CoA; Phosphate; TG(16:0/20:2(11Z,14Z)/22:4(7Z,10Z,13Z,16Z)); Water

Reactions and transport
1. NADH + Dihydroxyacetone phosphate + Hydrogen Ion => NAD + Glycerol 3-phosphate; catalysed by Glycerol-3-phosphate dehydrogenase [NAD(+)], cytoplasmic (GPD1)
2. Palmityl-CoA + Glycerol 3-phosphate => Coenzyme A + LPA(16:0/0:0); catalysed by Glycerol-3-phosphate acyltransferase 1, mitochondrial (GPAM)
3. LPA(16:0/0:0) + Eicosadienoyl-CoA => Coenzyme A + PA(16:0/20:2(11Z,14Z)); catalysed by 1-acyl-sn-glycerol-3-phosphate acyltransferase alpha (AGPAT1)
4. Water + PA(16:0/20:2(11Z,14Z)) => DG(16:0/20:2(11Z,14Z)/0:0) + Phosphate; catalysed by Phosphatidate phosphatase LPIN1 (LPIN1)
5. DG(16:0/20:2(11Z,14Z)/0:0) + Adrenoyl-CoA => Coenzyme A + TG(16:0/20:2(11Z,14Z)/22:4(7Z,10Z,13Z,16Z)); catalysed by Diacylglycerol O-acyltransferase 1 (DGAT1)

Linked pathways
Glycolysis via Dihydroxyacetone phosphate

References
PMID 18238778, PMID 21873652, PMID 16214399, PMID 8944226, PMID 24549054, PMID 7772607, PMID 14702039, PMID 17974005